One subsystem of SRR9275122.asm1 (Gibbons-Lab/2021_microbiome_course_data), a genome-scale metabolic model of an organism or community that the file does not name: 4 reactions and 7 genes.
The model file names no subsystems; reactions are grouped by the subsystem or pathway that their identifiers have in BiGG, VMH, KEGG or MetaCyc, so a group may be only a fragment of its pathway.

1. Fatty acid biosynthesis (n-C14:1)
   Dodecanoyl-ACP (n-C12:0ACP) + 2 H+ + Malonyl-[acyl-carrier protein] + NADPH → Acyl carrier protein + CO2 + H2O + NADP+ + Cis-tetradec-7-enoyl-[acyl-carrier protein] (n-C14:1)  (cytosol)
   Genes: (k141_227_3 and k141_360_10 and k141_531_60 and k141_543_12 and k141_558_16) or (k141_227_3 and k141_531_60 and k141_543_12 and k141_558_16 and k141_605_18)
   MetaNetX MNXR99417

2. B-ketoacyl synthetase (octadecanoate), EC 2.3.1.41
   Acetyl-CoA + 23 H+ + 8 Malonyl CoA + 16 NADPH → 8 CO2 + 9 CoA + 7 H2O + 16 NADP+ + Octadecanoate (n-C18:0)  (cytosol)
   Genes: (k141_116_38 and k141_531_60 and k141_543_12 and k141_605_18) or (k141_116_38 and k141_531_60 and k141_543_12 and k141_558_16 and k141_605_18)
   MetaNetX MNXR100911

3. B-ketoacyl synthetase (n-C18:1)
   Acetyl-CoA + 22 H+ + 8 Malonyl CoA + 15 NADPH → 8 CO2 + 9 CoA + 7 H2O + 15 NADP+ + Octadecenoate (n-C18:1)  (cytosol)
   Genes: (k141_116_38 and k141_531_60 and k141_543_12 and k141_605_18) or (k141_116_38 and k141_531_60 and k141_543_12 and k141_558_16 and k141_605_18)
   MetaNetX MNXR100915

4. B-ketoacyl synthetase (n-C16:1)
   Acetyl-CoA + 19 H+ + 7 Malonyl CoA + 13 NADPH → 7 CO2 + 8 CoA + 6 H2O + Hexadecenoate (n-C16:1) + 13 NADP+  (cytosol)
   Genes: (k141_116_38 and k141_531_60 and k141_543_12 and k141_605_18) or (k141_116_38 and k141_531_60 and k141_543_12 and k141_558_16 and k141_605_18)
   MetaNetX MNXR100923

Subsystem: Fatty acid synthesis